One subsystem of Oscillatoria_sp__PCC_10802_net_KBase_model (jackmeersman/ComputationalBiologyResearch), a genome-scale metabolic model of Kamptonema formosum PCC 10802: 17 reactions and 21 genes.
The model file names no subsystems; reactions are grouped by the subsystem or pathway that their identifiers have in BiGG, VMH, KEGG or MetaCyc, so a group may be only a fragment of its pathway.

reaction | equation | compartment | EC | gene rule | PMID
rxn04673 | 1-4-Dihydroxy-2-naphthoate + Phytyl diphosphate → CO2 + PPi + 2 H+ + Demethylphylloquinone | cytosol_0 | 2.5.1.- | kb|g.30872.CDS.3941 | -
solanesyl-diphosphate:4-hydroxybenzoate nonaprenyltransferase | 4-Hydroxybenzoate + Solanesyl diphosphate ⇌ PPi + H+ + Nonaprenyl-4-hydroxybenzoate | cytosol_0 | 2.5.1.39 | kb|g.30872.CDS.5802 | -
L-Tyrosine:2-oxoglutarate aminotransferase | 2-Oxoglutarate + L-Tyrosine ⇌ L-Glutamate + p-hydroxyphenylpyruvate | cytosol_0 | 2.6.1.1, 2.6.1.5, 2.6.1.57 | ((kb|g.30872.CDS.6072 or kb|g.30872.CDS.7651 or kb|g.30872.CDS.3555 or kb|g.30872.CDS.4202)) or ((kb|g.30872.CDS.5856)) | -
4 Hydroxyphenylpyruvate oxygen oxidoreductase hydroxylating decarboxylating | O2 + p-hydroxyphenylpyruvate ⇌ CO2 + Homogentisate | cytosol_0 | 1.13.11.27 | ((kb|g.30872.CDS.2570)) or ((kb|g.30872.CDS.2570)) | -
all trans octaprenyl diphosphate 4 hydroxybenzoate 3 octaprenyltransferase | 4-Hydroxybenzoate + Farnesylfarnesylgeraniol → PPi + H+ + 3-Octaprenyl-4-hydroxybenzoate | cytosol_0 | 2.5.1.-, 2.5.1.39 | kb|g.30872.CDS.5802 | -
3 octaprenyl 4 hydroxybenzoate carboxy lyase | H+ + 3-Octaprenyl-4-hydroxybenzoate → CO2 + 2-Octaprenylphenol | cytosol_0 | 4.1.1.- | ((kb|g.30872.CDS.2332)) or ((kb|g.30872.CDS.6104)) | -
rxn03394 | NADPH + O2 + H+ + 2-Octaprenylphenol → H2O + NADP + 2-Octaprenyl-6-hydroxyphenol | cytosol_0 | 1.14.13.- | kb|g.30872.CDS.7867 or kb|g.30872.CDS.8410 or kb|g.30872.CDS.3231 or kb|g.30872.CDS.1249 or kb|g.30872.CDS.3113 | -
S adenosyl L methionine 3 all trans octaprenylbenzene 1 2 diol 2 O methyltransferase | 2-Octaprenyl-6-hydroxyphenol + S-Adenosyl-L-methionine → S-Adenosyl-homocysteine + 2-Octaprenyl-6-methoxyphenol + H+ | cytosol_0 | 2.1.1.222 | unknown gene | -
Chorismate hydroxymutase | Chorismate ⇌ Isochorismate | cytosol_0 | 5.4.4.2, 5.4.99.6 | ((kb|g.30872.CDS.3363)) or ((kb|g.30872.CDS.3363)) | -
2 succinyl 5 enolpyruvyl 6 hydroxy 3 cyclohexene 1 carboxylate synthase | 2-Oxoglutarate + H+ + Isochorismate → CO2 + 2-Succinyl-5-enolpyruvyl-6-hydroxy-3-cyclohexene-1-carboxylate | cytosol_0 | 2.2.1.9 | kb|g.30872.CDS.3392 | -
2-succinyl-6-hydroxy-2,4-cyclohexadiene-1-carboxylate synthase | 2-Succinyl-5-enolpyruvyl-6-hydroxy-3-cyclohexene-1-carboxylate → Pyruvate + SHCHC | cytosol_0 | 4.2.99.20 | kb|g.30872.CDS.3907 | -
1R 6R 6 hydroxy 2 succinylcyclohexa 2 4 diene 1 carboxylate hydrolyase 2 succinylbenzoate forming | SHCHC → H2O + Succinylbenzoate | cytosol_0 | 4.2.1.113 | kb|g.30872.CDS.3815 | -
O-Succinylbenzoate:CoA ligase (AMP-forming) | ATP + CoA + Succinylbenzoate → PPi + AMP + H+ + Succinylbenzoyl-CoA | cytosol_0 | 6.2.1.26 | kb|g.30872.CDS.3824 | -
4 2 carboxyphenyl 4 oxobutanoyl CoA dehydratase cyclizing | H+ + Succinylbenzoyl-CoA → H2O + 1,4-Dihydroxy-2-naphthoyl-CoA | cytosol_0 | 4.1.3.36 | kb|g.30872.CDS.3629 | -
rxn03397_c0 | S-Adenosyl-L-methionine + 2-Octaprenyl-6-methoxy-1,4-benzoquinone → H+ + 2-Octaprenyl-3-methyl-6-methoxy-1,4-benzoquinone + S-Adenosyl-homocysteine | cytosol_0 | 2.1.1.201 | unknown gene | -
2 Octaprenyl 3 methyl 6 methoxy 1 4 benzoquinone NADPH2 oxygen oxidoreductase | NADPH + O2 + H+ + 2-Octaprenyl-3-methyl-6-methoxy-1,4-benzoquinone → H2O + NADP + 2-Octaprenyl-3-methyl-5-hydroxy-6-methoxy-1,4-benzoquinone | cytosol_0 | 1.14.13.- | unknown gene | -
3-demethylubiquinone-9 3-o-methyltransferase | S-Adenosyl-L-methionine + 2-Octaprenyl-3-methyl-5-hydroxy-6-methoxy-1,4-benzoquinone → Ubiquinone-8 + H+ + S-Adenosyl-homocysteine | cytosol_0 | 2.1.1.64 | unknown gene | -

Subsystem: Ubiquinone and other terpenoid-quinone biosynthesis